Urea cycle in Enterococcus faecalis 7330259 5
Subsystem of AGORA2 Enterococcus faecalis 7330259 5, a genome-scale metabolic model of Enterococcus faecalis 7330259 5, version 2.01. It holds 4 reactions and 2 genes.

reaction | equation | compartment | EC | gene rule | PMID
G5SADs: L-Glutamate 5-Semialdehyde Dehydratase (Spontaneous) | L-Glutamate 5-semialdehyde => 1-Pyrroline-5-carboxylate + Water + proton | cytosol | - | - | -
OCBT: ornithine carbamoyltransferase | Carbamoyl phosphate + Ornithine <=> L-citrulline + proton + hydrogenphosphate | cytosol | 2.1.3.3 | 1151202.3.1202_21.peg or 1151202.3.2469_21.peg | -
ORNDC: Ornithine Decarboxylase | proton + Ornithine => Carbon dioxide + Putrescine | cytosol | 4.1.1.17 | - | -
SPMS: Spermidine Synthase | S-Adenosylmethioninamine + Putrescine => 5-Methylthioadenosine + proton + Spermidine | cytosol | 2.5.1.16 | - | -